One subsystem of Lactococcus lactis subsp. lactis Il1403 SEED model (ModelSEED/ProjectNotebooks), a genome-scale metabolic model of Lactococcus lactis subsp. lactis Il1403: 4 reactions and 4 genes.

1. ATP:L-aspartate 4-phosphotransferase, EC 2.7.2.4
   ATP + L-Aspartate + H+ <=> ADP + 4-Phospho-L-aspartate  (cytosol)
   Genes: peg.759

2. L-Aspartate-4-semialdehyde:NADP+ oxidoreductase (phosphorylating), EC 1.2.1.11
   NADPH + 4-Phospho-L-aspartate => NADP + Phosphate + L-Aspartate4-semialdehyde  (cytosol)
   Genes: peg.1664

3. L-Homoserine:NAD+ oxidoreductase, EC 1.1.1.3
   NAD + L-Homoserine <=> NADH + H+ + L-Aspartate4-semialdehyde  (cytosol)
   Genes: peg.1193

4. O-Phospho-L-homoserine phospho-lyase (adding water), EC 4.2.3.1
   H2O + O-Phospho-L-homoserine => Phosphate + H+ + L-Threonine  (cytosol)
   Genes: peg.2158

Genes: peg.759, peg.1664, peg.1193, peg.2158

Subsystem: Threonine and Homoserine Biosynthesis